AGORA2 Helicobacter pylori GAM231Ai: Purine synthesis
Organism: Helicobacter pylori GAM231Ai
4 reactions and 4 genes.
Reactions are grouped by the subsystem they have in other AGORA2 strains.

1. adenylsuccinate lyase, EC 4.3.2.2
   N6-(1,2-Dicarboxyethyl)-AMP <=> AMP + Fumarate  (cytoplasm)
   Genes: WP_001941443.1 or HMPREF1405_RS03085 or WP_001941443.1 or HMPREF1405_RS03085
   Rhea 16856; KEGG R01083; MetaNetX MNXR95493

2. adenylosuccinate lyase, EC 4.3.2.2
   (S)-2-[5-Amino-1-(5-phospho-D-ribosyl)imidazole-4-carboxamido]succinate <=> 5-Amino-1-(5-Phospho-D-ribosyl)imidazole-4-carboxamide + Fumarate  (cytoplasm)
   Genes: HMPREF1405_RS03085 or WP_001941443.1 or HMPREF1405_RS03085 or WP_001941443.1
   MetaNetX MNXR95494

3. phosphoribosylglycinamide synthetase, EC 6.3.4.13
   ATP + Glycine + 5-Phospho-beta-D-ribosylamine => ADP + N1-(5-Phospho-D-ribosyl)glycinamide + proton + hydrogenphosphate  (cytoplasm)
   Genes: 1159033.3.1250.peg
   MetaNetX MNXR69784

4. phosphoribosylaminoimidazole synthase, EC 6.3.3.1
   ATP + 2-(Formamido)-N1-(5-phospho-D-ribosyl)acetamidine => ADP + 5-amino-1-(5-phospho-D-ribosyl)imidazole + 2 proton + hydrogenphosphate  (cytoplasm)
   Genes: 1159033.3.747_11.peg
   MetaNetX MNXR103157